Phenylalanine, tyrosine and tryptophan biosynthesis in Stanieria cyanosphaera PCC 7437
Subsystem of KBase model GCF_000317575.1, a genome-scale metabolic model of Stanieria cyanosphaera PCC 7437. It holds 19 reactions and 23 genes.
The model file names no subsystems; reactions are grouped by the subsystem or pathway that their identifiers have in BiGG, VMH, KEGG or MetaCyc, so a group may be only a fragment of its pathway.

- NADP + Pretyrosine → NADPH + CO2 + L-Tyrosine in the cytosol. L-arogenate:NADP+ oxidoreductase (EC 1.3.1.78, 1.3.1.79), encoded by STA7437_RS21080. KEGG R00733.
- ATP + Shikimate ⇌ ADP + H+ + 3-phosphoshikimate in the cytosol. ATP:shikimate 3-phosphotransferase (EC 2.7.1.71), encoded by STA7437_RS01655. KEGG R02412.
- Phosphoenolpyruvate + 3-phosphoshikimate ⇌ Phosphate + 5-O--1-Carboxyvinyl-3-phosphoshikimate in the cytosol. Phosphoenolpyruvate:3-phosphoshikimate 5-O-(1-carboxyvinyl)-transferase (EC 2.5.1.19), encoded by STA7437_RS08170 and STA7437_RS08645. KEGG R03460.
- 5-O--1-Carboxyvinyl-3-phosphoshikimate → Phosphate + Chorismate in the cytosol. 5-O-(1-Carboxyvinyl)-3-phosphoshikimate phosphate-lyase (chorismate-forming) (EC 4.2.3.5), encoded by STA7437_RS10560 and STA7437_RS08650. KEGG R01714.
- L-Glutamine + Chorismate → Pyruvate + L-Glutamate + H+ + Anthranilate in the cytosol. Chorismate pyruvate-lyase (amino-accepting) (EC 4.1.3.27), encoded by STA7437_RS01010 and STA7437_RS19165. KEGG R00986.
- Anthranilate + PRPP → PPi + H+ + N-5-phosphoribosyl-anthranilate in the cytosol. N-(5-Phospho-D-ribosyl)anthranilate:pyrophosphate phosphoribosyl-transferase (EC 2.4.2.18), encoded by STA7437_RS05970 and STA7437_RS09845. KEGG R01073.
- N-5-phosphoribosyl-anthranilate ⇌ 1-(2-carboxyphenylamino)-1-deoxyribulose 5-phosphate in the cytosol. N-(5-Phospho-beta-D-ribosyl)anthranilate ketol-isomerase (EC 5.3.1.24), encoded by STA7437_RS05220. KEGG R03509.
- H+ + 1-(2-carboxyphenylamino)-1-deoxyribulose 5-phosphate → H2O + CO2 + Indoleglycerol phosphate in the cytosol. 1-(2-Carboxyphenylamino)-1-deoxy-D-ribulose-5-phosphate carboxy-lyase(cyclizing) (EC 4.1.1.48), encoded by STA7437_RS19265. KEGG R03508.
- Indoleglycerol phosphate ⇌ Glyceraldehyde3-phosphate + indol in the cytosol. (1S,2R)-1-C-(indol-3-yl)glycerol 3-phosphate D-glyceraldehyde-3-phosphate-lyase (EC 4.1.2.8, 4.2.1.20), encoded by STA7437_RS14560 and STA7437_RS09935. KEGG R02340.
- L-Serine + indol → H2O + L-Tryptophan in the cytosol. L-serine hydro-lyase (adding indole; L-tryptophan-forming) (EC 4.2.1.122, 4.2.1.20), encoded by STA7437_RS14560 and STA7437_RS09935. KEGG R00674.
- Chorismate → Prephenate in the cytosol. Chorismate pyruvatemutase (EC 5.4.99.5), encoded by STA7437_RS07250 and STA7437_RS01070. KEGG R01715.
- H+ + Prephenate → H2O + CO2 + Phenylpyruvate in the cytosol. prephenate hydro-lyase (decarboxylating; phenylpyruvate-forming) (EC 4.2.1.51, 4.2.1.91), encoded by STA7437_RS11185. KEGG R01373.
- NADP + Prephenate → NADPH + CO2 + p-hydroxyphenylpyruvate in the cytosol. Prephenate:NADP+ oxidoreductase(decarboxylating) (EC 1.3.1.13), no gene assigned. KEGG R01730.
- NH3 + Chorismate → H2O + Pyruvate + H+ + Anthranilate in the cytosol. chorismate pyruvate-lyase (amino-accepting; anthranilate-forming) (EC 4.1.3.27), encoded by STA7437_RS01010 and STA7437_RS19165. KEGG R00985.
- NADP + Shikimate ⇌ NADPH + H+ + 3-Dehydroshikimate in the cytosol. Shikimate:NADP+ 3-oxidoreductase (EC 1.1.1.25, 1.1.1.282), encoded by STA7437_RS01120. KEGG R02413.
- H2O + Phosphoenolpyruvate + D-Erythrose4-phosphate → Phosphate + DAHP in the cytosol. Phosphoenolpyruvate:D-erythrose-4-phosphate C-(1-carboxyvinyl)transferase (phosphate hydrolysing, 2-carboxy-2-oxoethyl-forming) (EC 2.5.1.54, 4.1.2.15), encoded by STA7437_RS21225 and STA7437_RS16895 and STA7437_RS01035. KEGG R01826.
- DAHP → Phosphate + 5-Dehydroquinate in the cytosol. 2-Dehydro-3-deoxy-D-arabino-heptonate 7-phosphate phosphate-lyase (cyclyzing) (EC 4.2.3.4), encoded by STA7437_RS10545. KEGG R03083.
- 5-Dehydroquinate → H2O + 3-Dehydroshikimate in the cytosol. 3-Dehydroquinate hydro-lyase (EC 4.2.1.10), encoded by STA7437_RS07355. KEGG R03084.
- NAD + Pretyrosine → NADH + CO2 + L-Tyrosine in the cytosol. L-arogenate:NAD+ oxidoreductase (EC 1.3.1.43, 1.3.1.79), encoded by STA7437_RS21080. KEGG R00732.

Genes: STA7437_RS14560, STA7437_RS09935, STA7437_RS21080, STA7437_RS01655, STA7437_RS10545, STA7437_RS01010, STA7437_RS19165, STA7437_RS07250, STA7437_RS01070, STA7437_RS01120, STA7437_RS11185, STA7437_RS10560, STA7437_RS08650, STA7437_RS05220, STA7437_RS05970, STA7437_RS09845, STA7437_RS08170, STA7437_RS08645, STA7437_RS07355, STA7437_RS21225, STA7437_RS16895, STA7437_RS01035, STA7437_RS19265